Membrane Lipid Metabolism in an organism or community that the file does not name
Subsystem of SRR9275409.asm1 (Gibbons-Lab/2021_microbiome_course_data), a genome-scale metabolic model of an organism or community that the file does not name. It holds 26 reactions and 11 genes.
The model file names no subsystems; reactions are grouped by the subsystem or pathway that their identifiers have in BiGG, VMH, KEGG or MetaCyc, so a group may be only a fragment of its pathway.

1. Acetyl-CoA carboxylase, EC 6.4.1.2
   Acetyl-CoA + ATP + Bicarbonate -> ADP + H+ + Malonyl CoA + Phosphate  (cytosol)
   Genes: k141_121_30 or k141_69_2 or k141_69_3 or k141_9_9 or (k141_121_30 and k141_69_2) or (k141_68_31 and k141_69_3) or (k141_69_2 and k141_9_9) or (k141_69_3 and k141_9_9) or (k141_121_30 and k141_68_31 and k141_69_3)
   Rhea 11308, 11309; KEGG R00742; MetaNetX MNXR95219

2. Malonyl-CoA-ACP transacylase, EC 2.3.1.-, 2.3.1.0, 2.3.1.39, 2.3.1.85, 2.3.1.86
   Acyl carrier protein + Malonyl CoA <-> CoA + Malonyl-[acyl-carrier protein]  (cytosol)
   Genes: k141_111_153 or (k141_111_153 and k141_88_128)
   KEGG R01626; MetaNetX MNXR101421

3. Acyl-CoA dehydrogenase (hexanoyl-CoA), EC 1.3.99.3
   FAD + Hexanoyl-CoA (n-C6:0CoA) <-> FADH2 + Trans-Hex-2-enoyl-CoA  (cytosol)
   Genes: k141_133_102
   MetaNetX MNXR95303

4. 3-hydroxyacyl-CoA dehydratase (3-hydroxyhexanoyl-CoA), EC 4.2.1.17, 4.2.1.74
   (S)-3-Hydroxyhexanoyl-CoA <-> H2O + Trans-Hex-2-enoyl-CoA  (cytosol)
   Genes: k141_79_127
   Rhea 30547, 30548; KEGG R04749; MetaNetX MNXR97886

5. Acyl-CoA dehydrogenase (octanoyl-CoA), EC 1.3.3.6, 1.3.8.7, 1.3.8.8, 1.3.99.-, 1.3.99.3
   FAD + Octanoyl-CoA (n-C8:0CoA) <-> FADH2 + Trans-Oct-2-enoyl-CoA  (cytosol)
   Genes: k141_133_102
   Rhea 30943, 30944; KEGG R03777; MetaNetX MNXR95304

6. 3-hydroxyacyl-CoA dehydratase (3-hydroxyoctanoyl-CoA), EC 4.2.1.17, 4.2.1.74
   (S)-3-Hydroxyoctanoyl-CoA <-> H2O + Trans-Oct-2-enoyl-CoA  (cytosol)
   Genes: k141_79_127
   Rhea 31199, 31200; KEGG R04746; MetaNetX MNXR97888

7. Acyl-CoA dehydrogenase (decanoyl-CoA), EC 1.3.99.3
   Decanoyl-CoA (n-C10:0CoA) + FAD <-> Trans-Dec-2-enoyl-CoA + FADH2  (cytosol)
   Genes: k141_133_102
   MetaNetX MNXR95298

8. 3-hydroxyacyl-CoA dehydratase (3-hydroxydecanoyl-CoA), EC 4.2.1.17, 4.2.1.74
   (S)-3-Hydroxydecanoyl-CoA <-> Trans-Dec-2-enoyl-CoA + H2O  (cytosol)
   Genes: k141_79_127
   Rhea 31191, 31192; KEGG R04744; MetaNetX MNXR97889

9. Acyl-CoA dehydrogenase (dodecanoyl-CoA), EC 1.3.3.6, 1.3.8.7, 1.3.8.8, 1.3.99.-, 1.3.99.3
   Dodecanoyl-CoA (n-C12:0CoA) + FAD <-> Trans-Dodec-2-enoyl-CoA + FADH2  (cytosol)
   Genes: k141_133_102
   Rhea 31039, 31040; KEGG R03857; MetaNetX MNXR95299

10. 3-hydroxyacyl-CoA dehydratase (3-hydroxydodecanoyl-CoA), EC 4.2.1.17, 4.2.1.74
   (S)-3-Hydroxydodecanoyl-CoA <-> Trans-Dodec-2-enoyl-CoA + H2O  (cytosol)
   Genes: k141_79_127
   Rhea 31075, 31076; KEGG R04170; MetaNetX MNXR97890

11. Acyl-CoA dehydrogenase (tetradecanoyl-CoA), EC 1.3.3.6, 1.3.8.7, 1.3.8.8, 1.3.8.9, 1.3.99.-, 1.3.99.3
   FAD + Tetradecanoyl-CoA (n-C14:0CoA) <-> FADH2 + Trans-Tetradec-2-enoyl-CoA  (cytosol)
   Genes: k141_133_102
   Rhea 28358, 28359; KEGG R03990; MetaNetX MNXR95300

12. 3-cis-2-trans-enoyl-CoA isomerase, EC 5.3.3.8
   Tetradecenoyl-CoA (n-C14:1CoA) <-> Trans-Tetradec-2-enoyl-CoA  (cytosol)
   Genes: k141_79_127
   MetaNetX MNXR96940

13. 3-hydroxyacyl-CoA dehydratase (3-hydroxytetradecanoyl-CoA), EC 4.2.1.17, 4.2.1.74
   (S)-3-Hydroxytetradecanoyl-CoA <-> H2O + Trans-Tetradec-2-enoyl-CoA  (cytosol)
   Genes: k141_79_127
   Rhea 31171, 31172; KEGG R04740; MetaNetX MNXR97891

14. Acyl-CoA dehydrogenase (hexadecanoyl-CoA), EC 1.3.3.6, 1.3.8.7, 1.3.8.8, 1.3.8.9, 1.3.99.-, 1.3.99.3
   FAD + Palmitoyl-CoA (n-C16:0CoA) <-> FADH2 + Trans-Hexadec-2-enoyl-CoA  (cytosol)
   Genes: k141_133_102
   Rhea 30747, 30748; KEGG R01279; MetaNetX MNXR95301

15. 3-cis-2-trans-enoyl-CoA isomerase, EC 5.3.3.8
   Hexadecenoyl-CoA (n-C16:1CoA) <-> Trans-Hexadec-2-enoyl-CoA  (cytosol)
   Genes: k141_79_127
   MetaNetX MNXR96941

16. 3-hydroxyacyl-CoA dehydratase (3-hydroxyhexadecanoyl-CoA), EC 4.2.1.17, 4.2.1.74
   (S)-3-Hydroxyhexadecanoyl-CoA <-> H2O + Trans-Hexadec-2-enoyl-CoA  (cytosol)
   Genes: k141_79_127
   Rhea 31163, 31164; KEGG R04738; MetaNetX MNXR97892

17. Acyl-CoA dehydrogenase (octadecanoyl-CoA)
   FAD + Stearoyl-CoA (n-C18:0CoA) <-> FADH2 + Trans-Octadec-2-enoyl-CoA  (cytosol)
   Genes: k141_133_102
   Rhea 40843, 40844; MetaNetX MNXR95317

18. 3-cis-2-trans-enoyl-CoA isomerase, EC 5.3.3.8
   Octadecenoyl-CoA (n-C18:1CoA) <-> Trans-Octadec-2-enoyl-CoA  (cytosol)
   Genes: k141_79_127
   MetaNetX MNXR96942

19. 3-hydroxyacyl-CoA dehydratase (3-hydroxyoctadecanoyl-CoA), EC 4.2.1.134, 4.2.1.17
   (S)-3-Hydroxyoctadecanoyl-CoA <-> H2O + Trans-Octadec-2-enoyl-CoA  (cytosol)
   Genes: k141_79_127
   MetaNetX MNXR97893

20. 3-hydroxyacyl-CoA dehydratase (3-hydroxybutanoyl-CoA), EC 4.2.1.150, 4.2.1.17, 4.2.1.55
   (S)-3-Hydroxybutanoyl-CoA <-> Crotonoyl-CoA + H2O  (cytosol)
   Genes: k141_79_127
   Rhea 26558, 26559; KEGG R03026; MetaNetX MNXR97883

21. Acyl-CoA dehydrogenase (butanoyl-CoA)
   Crotonoyl-CoA + FADH2 -> Butanoyl-CoA + FAD  (cytosol)
   Genes: k141_133_102 or k141_133_104 or k141_133_105

22. Acetyl-CoA C-acyltransferase (butanoyl-CoA) (r), EC 2.3.1.16, 2.3.1.9
   Acetyl-CoA + Butanoyl-CoA <-> 3-Oxohexanoyl-CoA + CoA  (cytosol)
   Rhea 31111, 31112; KEGG R01177; MetaNetX MNXR95196

23. Acyl-CoA dehydrogenase (butanoyl-CoA), EC 1.3.3.6, 1.3.8.1, 1.3.8.7, 1.3.99.-, 1.3.99.3
   Butanoyl-CoA + FAD -> Crotonoyl-CoA + FADH2  (cytosol)
   Genes: k141_133_102
   Rhea 24004, 24005; KEGG R01175; MetaNetX MNXR95302

24. Acetyl-CoA C-acyltransferase (3-oxovaleryl-CoA)
   Acetyl-CoA + Propanoyl-CoA <-> 3-Ocopentanoyl-CoA + CoA  (cytosol)
   MetaNetX MNXR105195

25. 3-hydroxyacyl-CoA dehydrogenase (3-hydroxyacyl-CoA dehydrogenase (3-oxovaleryl-CoA))
   3-Ocopentanoyl-CoA + H+ + NADH <-> 3-Hydroxypentoyl-CoA + NAD+  (cytosol)
   MetaNetX MNXR100745

26. 3-hydroxyacyl-CoA dehydratase (3-hydroxypentanoyl-CoA)
   3-Hydroxypentoyl-CoA <-> H2O + Pent-2-enoyl-CoA  (cytosol)
   Genes: k141_79_127
   MetaNetX MNXR105198